A KEGG organism pathway
Organism: Ralstonia mannitolilytica (Prokaryotes > Bacteria > Betaproteobacteria > Ralstonia)
Projected from a reference pathway through KEGG orthologs, so not all of it need apply to this organism.
Only part of this genome's gene assignments is listed here. (part 7 of 8)

Further reactions
dCTP <=> dUTP. dCTP + H2O <=> dUTP + Ammonia (R02325, EC 3.5.4.13). Catalysed by dCTP deaminase: dcd (TK49_15125).
dUDP <=> dUMP. ATP + dUMP <=> ADP + dUDP (R02098, EC 2.7.4.9). Catalysed by dTMP kinase: tmk.
D-Lysine <=> 6-Amino-2-oxohexanoate. D-Lysine + 2-Oxo acid <=> 6-Amino-2-oxohexanoate + D-Amino acid (R02851, EC 2.6.1.21). Catalysed by D-alanine transaminase: TK49_17180.
L-Pipecolate <=> Delta1-Piperideine-2-carboxylate. L-Pipecolate + NAD+ <=> Delta1-Piperideine-2-carboxylate + NADH + H+ (R02201, EC 1.5.1.1). Catalysed by 1-piperideine-2-carboxylate/1-pyrroline-2-carboxylate reductase [NAD(P)H]: TK49_02570.
L-Serine <=> Dehydroalanine. L-Serine <=> Dehydroalanine + H2O (R00590, EC 4.3.1.17). Catalysed by L-serine dehydratase: TK49_02175.
L-Serine <=> 5,10-Methylenetetrahydromethanopterin. L-Serine + 5,6,7,8-Tetrahydromethanopterin <=> 5,10-Methylenetetrahydromethanopterin + Glycine + H2O (R09099, EC 2.1.2.1). Catalysed by glycine hydroxymethyltransferase: glyA.
D-Glycerate <=> 2-Hydroxy-3-oxopropanoate. D-Glycerate + NAD+ <=> 2-Hydroxy-3-oxopropanoate + NADH + H+ (R01745, EC 1.1.1.60). Catalysed by 2-hydroxy-3-oxopropionate reductase: TK49_02220, TK49_15430, TK49_17065.
D-Glycerate <=> 2-Hydroxy-3-oxopropanoate. D-Glycerate + NADP+ <=> 2-Hydroxy-3-oxopropanoate + NADPH + H+ (R01747, EC 1.1.1.60). Catalysed by 2-hydroxy-3-oxopropionate reductase: TK49_02220, TK49_15430, TK49_17065.
N-Acetyl-D-glucosamine <=> N-Acetyl-alpha-D-glucosamine 1-phosphate. N-Acetyl-D-glucosamine + ATP <=> N-Acetyl-alpha-D-glucosamine 1-phosphate + ADP (R08968, EC 2.7.1.162, 2.7.1.-). Catalysed by N-acetylmuramate 1-kinase: TK49_05650.
Chitobiose <=> N-Acetyl-D-glucosamine. Chitobiose + H2O <=> 2 N-Acetyl-D-glucosamine (R00022, EC 3.2.1.52). Catalysed by beta-N-acetylhexosaminidase: TK49_09570.
Uroporphyrinogen I <=> Coproporphyrinogen I. Uroporphyrinogen I <=> Coproporphyrinogen I + 4 CO2 (R04972, EC 4.1.1.37). Catalysed by uroporphyrinogen decarboxylase: TK49_02315.
Heme <=> Heme O. Heme + H2O + trans,trans-Farnesyl diphosphate <=> Heme O + Diphosphate (R07411, EC 2.5.1.141). Catalysed by heme o synthase: TK49_04890.
Heme O <=> Heme A. Heme O + H2O + 2 Acceptor <=> Heme A + 2 Reduced acceptor (R07412, EC 1.17.99.9). Catalysed by heme a synthase: TK49_04885.
L-Proline <=> 1-Pyrroline-2-carboxylate. L-Proline + NAD+ <=> 1-Pyrroline-2-carboxylate + NADH + H+ (R01246, EC 1.5.1.1). Catalysed by 1-piperideine-2-carboxylate/1-pyrroline-2-carboxylate reductase [NAD(P)H]: TK49_02570.
L-Proline <=> 1-Pyrroline-2-carboxylate. L-Proline + NADP+ <=> 1-Pyrroline-2-carboxylate + NADPH + H+ (R01249, EC 1.5.1.1). Catalysed by 1-piperideine-2-carboxylate/1-pyrroline-2-carboxylate reductase [NAD(P)H]: TK49_02570.
L-Proline <=> Hydroxyproline. L-Proline + 2-Oxoglutarate + Oxygen <=> Hydroxyproline + Succinate + CO2 (R01252, EC 1.14.11.2). Catalysed by prolyl 4-hydroxylase: TK49_06335.
Hydroxyproline <=> L-1-Pyrroline-3-hydroxy-5-carboxylate. Hydroxyproline + NAD+ <=> L-1-Pyrroline-3-hydroxy-5-carboxylate + NADH + H+ (R03291, EC 1.5.1.2). Catalysed by pyrroline-5-carboxylate reductase: TK49_16360.
Hydroxyproline <=> L-1-Pyrroline-3-hydroxy-5-carboxylate. Hydroxyproline + NADP+ <=> L-1-Pyrroline-3-hydroxy-5-carboxylate + NADPH + H+ (R03293, EC 1.5.1.2). Catalysed by pyrroline-5-carboxylate reductase: TK49_16360.
alpha-D-Ribose 1-phosphate <=> D-Ribose 5-phosphate (R01057, EC 5.4.2.2). Catalysed by phosphomannomutase / phosphoglucomutase: TK49_07530.
UMP <=> UTP. UTP + H2O <=> UMP + Diphosphate (R00662, EC 3.6.1.-). Catalysed by nucleoside triphosphate pyrophosphatase: TK49_14380.
UMP <=> Uridine. UMP + H2O <=> Uridine + Orthophosphate (R00963, EC 3.1.3.5). Catalysed by 5'/3'-nucleotidase: TK49_10130.
UMP <=> Uracil. UMP + Diphosphate <=> Uracil + 5-Phospho-alpha-D-ribose 1-diphosphate (R00966, EC 2.4.2.9). Catalysed by uracil phosphoribosyltransferase: TK49_14340; pyrimidine operon attenuation protein / uracil phosphoribosyltransferase: TK49_07440.
Thiamin diphosphate <=> Thiamin monophosphate. Thiamin diphosphate + H2O <=> Thiamin monophosphate + Orthophosphate (R00615, EC 3.6.1.-). Catalysed by ribosome biogenesis GTPase / thiamine phosphate phosphatase: TK49_08970.
Thiamin diphosphate <=> Thiamin triphosphate. Thiamin diphosphate + ADP <=> Thiamin triphosphate + AMP (R11319, EC 2.7.4.3). Catalysed by adenylate kinase: TK49_15905.
1-Phosphatidyl-D-myo-inositol <=> Inositol 1-phosphate. 1-Phosphatidyl-D-myo-inositol + H2O <=> Inositol 1-phosphate + 1,2-Diacyl-sn-glycerol (R03332, EC 3.1.4.3). Catalysed by phospholipase C: TK49_04640, TK49_06380.
Inositol 1-phosphate <=> myo-Inositol. Inositol 1-phosphate + H2O <=> myo-Inositol + Orthophosphate (R01185, EC 3.1.3.25). Catalysed by myo-inositol-1(or 4)-monophosphatase: TK49_09890.
Menaquinone <=> Menaquinol. Menaquinone + H+ + NADH <=> Menaquinol + NAD+ (R02964, EC 1.6.5.2). Catalysed by NAD(P)H dehydrogenase (quinone): TK49_19920; NAD(P)H dehydrogenase (quinone): TK49_12605, TK49_14445.
4-Hydroxybenzoate <=> 4-Hydroxybenzaldehyde. 4-Hydroxybenzaldehyde + NAD+ + H2O <=> 4-Hydroxybenzoate + NADH + H+ (R01293, EC 1.2.1.28). Catalysed by benzaldehyde dehydrogenase (NAD): TK49_14400.
4-Hydroxybenzoate <=> 3,4-Dihydroxybenzoate. 4-Hydroxybenzoate + Oxygen + NADPH + H+ <=> 3,4-Dihydroxybenzoate + NADP+ + H2O (R01298, EC 1.14.13.2). Catalysed by p-hydroxybenzoate 3-monooxygenase: TK49_18835.
2-Polyprenyl-6-methoxy-1,4-benzoquinone <=> 2-Polyprenyl-3-methyl-6-methoxy-1,4-benzoquinone. 2-Polyprenyl-6-methoxy-1,4-benzoquinone + S-Adenosyl-L-methionine <=> 2-Polyprenyl-3-methyl-6-methoxy-1,4-benzoquinone + S-Adenosyl-L-homocysteine (R08774). Catalysed by demethylmenaquinone methyltransferase / 2-methoxy-6-polyprenyl-1,4-benzoquinol methylase: TK49_05360.
2-Polyprenyl-3-methyl-6-methoxy-1,4-benzoquinone <=> 2-Polyprenyl-3-methyl-5-hydroxy-6-methoxy-1,4-benzoquinone. 2-Polyprenyl-3-methyl-6-methoxy-1,4-benzoquinone + Reduced acceptor + Oxygen <=> 2-Polyprenyl-3-methyl-5-hydroxy-6-methoxy-1,4-benzoquinone + Acceptor + H2O (R08775, EC 1.14.13.-). Catalysed by 3-demethoxyubiquinol 3-hydroxylase: TK49_06130.
Links Ubiquinol and Ubiquinone. 2 Ubiquinol + Oxygen + 4 H+ <=> 2 Ubiquinone + 2 H2O + 4 H+ (R11325, EC 7.1.1.7). Catalysed by cytochrome bd ubiquinol oxidase subunit I: TK49_21245; cytochrome bd ubiquinol oxidase subunit II: TK49_21240.
Links Ubiquinol and Ubiquinone. 2 Ubiquinol + Oxygen + 8 H+ <=> 2 Ubiquinone + 2 H2O + 8 H+ (R11335, EC 7.1.1.3). Catalysed by cytochrome o ubiquinol oxidase subunit II: TK49_00230, TK49_12065; cytochrome o ubiquinol oxidase subunit I: TK49_00225, TK49_12060.
meso-2,6-Diaminoheptanedioate <=> UDP-N-acetylmuramoyl-L-alanyl-gamma-D-glutamyl-meso-2,6-diaminopimelate. ATP + UDP-N-acetylmuramoyl-L-alanyl-D-glutamate + meso-2,6-Diaminoheptanedioate <=> ADP + Orthophosphate + UDP-N-acetylmuramoyl-L-alanyl-gamma-D-glutamyl-meso-2,6-diaminopimelate (R02788, EC 6.3.2.13). Catalysed by UDP-N-acetylmuramoyl-L-alanyl-D-glutamate--2,6-diaminopimelate ligase: TK49_06155.
UDP-N-acetylmuramoyl-L-alanyl-gamma-D-glutamyl-meso-2,6-diaminopimelate <=> UDP-N-acetylmuramoyl-L-alanyl-D-glutamyl-6-carboxy-L-lysyl-D-alanyl-D-alanine. ATP + UDP-N-acetylmuramoyl-L-alanyl-gamma-D-glutamyl-meso-2,6-diaminopimelate + D-Alanyl-D-alanine <=> ADP + Orthophosphate + UDP-N-acetylmuramoyl-L-alanyl-D-glutamyl-6-carboxy-L-lysyl-D-alanyl-D-alanine (R04617, EC 6.3.2.10). Catalysed by UDP-N-acetylmuramoyl-tripeptide--D-alanyl-D-alanine ligase: TK49_06160.
UDP-N-acetylmuramoyl-L-alanyl-D-glutamyl-6-carboxy-L-lysyl-D-alanyl-D-alanine <=> Undecaprenyl-diphospho-N-acetylmuramoyl-L-alanyl-D-glutamyl-meso-2,6-diaminopimeloyl-D-alanyl-D-alanine. UDP-N-acetylmuramoyl-L-alanyl-D-glutamyl-6-carboxy-L-lysyl-D-alanyl-D-alanine + di-trans,poly-cis-Undecaprenyl phosphate <=> UMP + Undecaprenyl-diphospho-N-acetylmuramoyl-L-alanyl-D-glutamyl-meso-2,6-diaminopimeloyl-D-alanyl-D-alanine (R05630, EC 2.7.8.13). Catalysed by phospho-N-acetylmuramoyl-pentapeptide-transferase: TK49_06165.
Undecaprenyl-diphospho-N-acetylmuramoyl-L-alanyl-D-glutamyl-meso-2,6-diaminopimeloyl-D-alanyl-D-alanine <=> Undecaprenyl-diphospho-N-acetylmuramoyl-(N-acetylglucosamine)-L-alanyl-D-glutamyl-meso-2,6-diaminopimeloyl-D-alanyl-D-alanine. Undecaprenyl-diphospho-N-acetylmuramoyl-L-alanyl-D-glutamyl-meso-2,6-diaminopimeloyl-D-alanyl-D-alanine + UDP-N-acetyl-alpha-D-glucosamine <=> Undecaprenyl-diphospho-N-acetylmuramoyl-(N-acetylglucosamine)-L-alanyl-D-glutamyl-meso-2,6-diaminopimeloyl-D-alanyl-D-alanine + UDP (R05032, EC 2.4.1.227). Catalysed by UDP-N-acetylglucosamine--N-acetylmuramyl-(pentapeptide) pyrophosphoryl-undecaprenol N-acetylglucosamine transferase: TK49_06180.
Sucrose <=> D-Glucose + D-Fructose. Sucrose + H2O <=> D-Fructose + D-Glucose (R00801, EC 3.2.1.20). Catalysed by alpha-glucosidase: TK49_09650.
UDP-glucose <=> alpha,alpha'-Trehalose 6-phosphate. UDP-glucose + alpha-D-Glucose 6-phosphate <=> UDP + alpha,alpha'-Trehalose 6-phosphate (R02737, EC 2.4.1.15). Catalysed by trehalose 6-phosphate synthase: TK49_21795.
alpha,alpha'-Trehalose 6-phosphate <=> alpha,alpha-Trehalose. alpha,alpha'-Trehalose 6-phosphate + H2O <=> alpha,alpha-Trehalose + Orthophosphate (R02778, EC 3.1.3.12). Catalysed by trehalose 6-phosphate phosphatase: TK49_21800.
D-Glucuronolactone <=> D-Glucarate. D-Glucuronolactone + NAD+ + 2 H2O <=> D-Glucarate + NADH + H+ (R02957, EC 1.2.1.3). Catalysed by aldehyde dehydrogenase (NAD+): TK49_11795, TK49_12880, TK49_15035.
D-Glucarate <=> 5-Dehydro-4-deoxy-D-glucarate. D-Glucarate <=> 5-Dehydro-4-deoxy-D-glucarate + H2O (R02752, EC 4.2.1.40). Catalysed by glucarate dehydratase: TK49_09640.
D-Glucarate <=> 2-Dehydro-3-deoxy-D-glucarate. D-Glucarate <=> 2-Dehydro-3-deoxy-D-glucarate + H2O (R08056, EC 4.2.1.40). Catalysed by glucarate dehydratase: TK49_09640.
2-Dehydro-3-deoxy-L-arabinonate <=> 2,5-Dioxopentanoate. 2-Dehydro-3-deoxy-L-arabinonate <=> 2,5-Dioxopentanoate + H2O (R02278, EC 4.2.1.43). Catalysed by 2-keto-3-deoxy-L-arabinonate dehydratase: TK49_06590.
L-Arabinose <=> L-Arabinono-1,4-lactone. L-Arabinose + NAD+ <=> L-Arabinono-1,4-lactone + NADH + H+ (R01757, EC 1.1.1.376). Catalysed by L-arabinose 1-dehydrogenase: TK49_06585.
L-Arabinono-1,4-lactone <=> L-Arabinonate. L-Arabinono-1,4-lactone + H2O <=> L-Arabinonate (R02526, EC 3.1.1.15). Catalysed by L-arabinonolactonase: TK49_06655.
L-Arabinonate <=> 2-Dehydro-3-deoxy-L-arabinonate. L-Arabinonate <=> 2-Dehydro-3-deoxy-L-arabinonate + H2O (R02522, EC 4.2.1.25). Catalysed by L-arabonate dehydrase: TK49_06600.
L-Arabinose <=> L-Arabinono-1,4-lactone. L-Arabinose + NADP+ <=> L-Arabinono-1,4-lactone + NADPH + H+ (R10787, EC 1.1.1.376). Catalysed by L-arabinose 1-dehydrogenase: TK49_06585.
Toluate <=> cis-1,2-Dihydroxy-4-methylcyclohexa-3,5-diene-1-carboxylate. Toluate + Oxygen + NADPH + H+ <=> cis-1,2-Dihydroxy-4-methylcyclohexa-3,5-diene-1-carboxylate + NADP+ (R05291, EC 1.14.12.-). Catalysed by benzoate/toluate 1,2-dioxygenase subunit alpha: TK49_11680; benzoate/toluate 1,2-dioxygenase subunit beta: TK49_11675; benzoate/toluate 1,2-dioxygenase reductase component: TK49_11670.
cis-1,2-Dihydroxy-4-methylcyclohexa-3,5-diene-1-carboxylate <=> 4-Methylcatechol. cis-1,2-Dihydroxy-4-methylcyclohexa-3,5-diene-1-carboxylate + NADP+ <=> 4-Methylcatechol + CO2 + NADPH + H+ (R05293, EC 1.3.1.67). Catalysed by dihydroxycyclohexadiene carboxylate dehydrogenase: benD.
Indole-3-acetaldehyde <=> Indole-3-acetate. Indole-3-acetaldehyde + NAD+ + H2O <=> Indole-3-acetate + NADH + H+ (R02678, EC 1.2.1.3). Catalysed by aldehyde dehydrogenase (NAD+): TK49_11795, TK49_12880, TK49_15035.
(Indol-3-yl)acetamide <=> Indole-3-acetate. (Indol-3-yl)acetamide + H2O <=> Indole-3-acetate + Ammonia (R03096, EC 3.5.1.4). Catalysed by amidase: TK49_11595.
4-Hydroxybenzoyl-CoA <=> 4-Hydroxybenzoate. 4-Hydroxybenzoyl-CoA + H2O <=> 4-Hydroxybenzoate + CoA (R01301, EC 3.1.2.23). Catalysed by 4-hydroxybenzoyl-CoA thioesterase: TK49_19430.
Phenylacetyl-CoA <=> Phenylacetic acid. Phenylacetyl-CoA + H2O <=> Phenylacetic acid + CoA (R09840, EC 3.1.2.-). Catalysed by acyl-CoA thioesterase: TK49_00015.
3-Oxoadipyl-CoA <=> 3-Oxoadipate. Succinyl-CoA + 3-Oxoadipate <=> Succinate + 3-Oxoadipyl-CoA (R02990, EC 2.8.3.6). Catalysed by 3-oxoadipate CoA-transferase, alpha subunit: TK49_14715; 3-oxoadipate CoA-transferase, beta subunit: TK49_14710.
L-Formylkynurenine <=> Formylanthranilate. L-Formylkynurenine + H2O <=> Formylanthranilate + L-Alanine (R03936, EC 3.7.1.3). Catalysed by kynureninase: TK49_08480.
Formylanthranilate <=> Anthranilate. Formylanthranilate + H2O <=> Formate + Anthranilate (R00988, EC 3.5.1.9). Catalysed by arylformamidase: TK49_08485.
Anthranilate <=> L-Kynurenine. L-Kynurenine + H2O <=> Anthranilate + L-Alanine (R00987, EC 3.7.1.3). Catalysed by kynureninase: TK49_08480.
3-Hydroxyanthranilate <=> Cinnavalininate. 2 3-Hydroxyanthranilate + 4 Oxygen <=> Cinnavalininate + 2 Superoxide + 2 Hydrogen peroxide + 2 H+ (R02670, EC 1.11.1.21). Catalysed by catalase-peroxidase: TK49_16375.
Nicotinate D-ribonucleotide <=> Nicotinate. Nicotinate D-ribonucleotide + Diphosphate + ADP + Orthophosphate <=> Nicotinate + 5-Phospho-alpha-D-ribose 1-diphosphate + ATP + H2O + H+ (R01724, EC 6.3.4.21). Catalysed by nicotinate phosphoribosyltransferase: TK49_09385.
Nicotinate <=> Nicotinamide. Nicotinamide + H2O <=> Nicotinate + Ammonia (R01268, EC 3.5.1.19). Catalysed by nicotinamidase/pyrazinamidase: TK49_11420.
Nicotinate D-ribonucleotide <=> Nicotinate D-ribonucleoside. Nicotinate D-ribonucleotide + H2O <=> Nicotinate D-ribonucleoside + Orthophosphate (R03346, EC 3.1.3.5). Catalysed by 5'/3'-nucleotidase: TK49_10130.
NAD+ <=> NADP+. ATP + NAD+ <=> ADP + NADP+ (R00104, EC 2.7.1.23). Catalysed by NAD+ kinase: ppnK (TK49_16220).
NAD+ <=> Nicotinamide. NAD+ + Histone N6-acetyl-L-lysine + H2O <=> Nicotinamide + Histone-L-lysine + O-Acetyl-ADP-ribose + H+ (R10633, EC 2.3.1.286). Catalysed by NAD-dependent protein deacetylase/lipoamidase: TK49_10265.
NAD+ <=> Nicotinamide. NAD+ + Protein N6-acetyl-L-lysine + H2O <=> Nicotinamide + Protein lysine + O-Acetyl-ADP-ribose + H+ (R10634, EC 2.3.1.286). Catalysed by NAD-dependent protein deacetylase/lipoamidase: TK49_10265.
NAD+ <=> NADP+. NADPH + NAD+ + H+ <=> NADP+ + NADH + H+ (R13176, EC 7.1.1.1). Catalysed by proton-translocating NAD(P)+ transhydrogenase subunit alpha: TK49_05920, TK49_05930; proton-translocating NAD(P)+ transhydrogenase subunit beta: TK49_05915.
dGDP <=> dGTP. dGTP + Pyruvate <=> dGDP + Phosphoenolpyruvate (R01858, EC 2.7.1.40). Catalysed by pyruvate kinase: TK49_02210, TK49_06975.
dGDP <=> dGMP. ATP + dGMP <=> ADP + dGDP (R02090, EC 2.7.4.8). Catalysed by guanylate kinase: TK49_14195.
dCDP <=> dCMP. ATP + dCMP <=> ADP + dCDP (R01665, EC 2.7.4.25). Catalysed by CMP/dCMP kinase: TK49_08805.
L-Alanine <=> L-Aspartate. L-Aspartate <=> L-Alanine + CO2 (R00397, EC 4.1.1.12). Catalysed by aspartate 4-decarboxylase: TK49_17160.
L-Alanine <=> D-Alanine (R00401, EC 5.1.1.1). Catalysed by alanine racemase: TK49_10995.
(1R,6S)-1,6-Dihydroxycyclohexa-2,4-diene-1-carboxylate <=> Benzoate. Benzoate + NADPH + H+ + Oxygen <=> (1R,6S)-1,6-Dihydroxycyclohexa-2,4-diene-1-carboxylate + NADP+ (R05622, EC 1.14.12.10). Catalysed by benzoate/toluate 1,2-dioxygenase subunit alpha: TK49_11680; benzoate/toluate 1,2-dioxygenase subunit beta: TK49_11675; benzoate/toluate 1,2-dioxygenase reductase component: TK49_11670.
Formate <=> CO2. Formate + NAD+ <=> H+ + CO2 + NADH (R00519, EC 1.17.1.9). Catalysed by formate dehydrogenase major subunit: TK49_15160; formate dehydrogenase iron-sulfur subunit: TK49_15155; formate dehydrogenase subunit gamma: TK49_15145.
4-Guanidinobutanamide <=> 4-Guanidinobutanoate. 4-Guanidinobutanamide + H2O <=> 4-Guanidinobutanoate + Ammonia (R03180, EC 3.5.1.4). Catalysed by amidase: TK49_11595.
4-Guanidinobutanoate <=> 4-Aminobutanoate. 4-Guanidinobutanoate + H2O <=> 4-Aminobutanoate + Urea (R01990, EC 3.5.3.7). Catalysed by guanidinobutyrase: TK49_14960.
D-Arginine <=> 5-Guanidino-2-oxopentanoate. D-Arginine + 2-Oxo acid <=> 5-Guanidino-2-oxopentanoate + D-Amino acid (R02924, EC 2.6.1.21). Catalysed by D-alanine transaminase: TK49_17180.
Indole <=> L-Tryptophan. L-Serine + Indole <=> L-Tryptophan + H2O (R00674, EC 4.2.1.20). Catalysed by tryptophan synthase alpha chain: TK49_13545; tryptophan synthase beta chain: TK49_13555.
Pyridoxal phosphate <=> Pyridoxamine phosphate. Pyridoxamine phosphate + H2O + Oxygen <=> Pyridoxal phosphate + Ammonia + Hydrogen peroxide (R00277, EC 1.4.3.5). Catalysed by pyridoxamine 5'-phosphate oxidase: TK49_08520.
D-Gluconic acid <=> D-Glucono-1,5-lactone. D-Glucono-1,5-lactone + H2O <=> D-Gluconic acid (R01519, EC 3.1.1.17). Catalysed by gluconolactonase: TK49_18950.
D-Glucono-1,5-lactone <=> D-Glucose. D-Glucose + Quinone <=> D-Glucono-1,5-lactone + Hydroquinone (R00305, EC 1.1.5.9). Catalysed by glucose dehydrogenase: TK49_08530.
D-Gluconic acid <=> 6-Phospho-D-gluconate. ATP + D-Gluconic acid <=> ADP + 6-Phospho-D-gluconate (R01737, EC 2.7.1.12). Catalysed by gluconokinase: TK49_05280.
Thymine <=> Thymidine. Thymidine + Orthophosphate <=> Thymine + 2-Deoxy-D-ribose 1-phosphate (R01570, EC 2.4.2.2). Catalysed by purine/pyrimidine-nucleoside phosphorylase: TK49_16000.
dTTP <=> dTMP. dTTP + H2O <=> dTMP + Diphosphate (R11323, EC 3.6.1.-). Catalysed by nucleoside triphosphate pyrophosphatase: TK49_14380.
Thymidine <=> dTMP. dTMP + H2O <=> Thymidine + Orthophosphate (R01569, EC 3.1.3.5). Catalysed by 5'/3'-nucleotidase: TK49_10130.
7,8-Diaminononanoate <=> 8-Amino-7-(carboxyamino)nonanoate. 7,8-Diaminononanoate + CO2 <=> 8-Amino-7-(carboxyamino)nonanoate (R12933, EC 6.3.3.3). Catalysed by dethiobiotin synthetase: TK49_11645.
Pimeloyl-CoA <=> 6-Carboxyhex-2-enoyl-CoA. Pimeloyl-CoA + NAD+ <=> 6-Carboxyhex-2-enoyl-CoA + NADH + H+ (R05311, EC 1.3.1.62). Catalysed by pimeloyl-CoA dehydrogenase large subunit: TK49_13750; pimeloyl-CoA dehydrogenase small subunit: TK49_13745.
3-Hydroxypimeloyl-CoA <=> 3-Oxopimeloyl-CoA. 3-Hydroxypimeloyl-CoA + NAD+ <=> 3-Oxopimeloyl-CoA + NADH + H+ (R05305, EC 1.1.1.35). Catalysed by 3-hydroxyacyl-CoA dehydrogenase: TK49_05440, TK49_11415.
3-Oxopimeloyl-CoA <=> Glutaryl-CoA. 3-Oxopimeloyl-CoA + CoA <=> Glutaryl-CoA + Acetyl-CoA (R05586, EC 2.3.1.16). Catalysed by acetyl-CoA acyltransferase: TK49_11425, TK49_05445.
Biotin <=> Biotinyl-5'-AMP. ATP + Biotin <=> Diphosphate + Biotinyl-5'-AMP (R01074, EC 6.3.4.15). Catalysed by BirA family transcriptional regulator, biotin operon repressor / biotin---[acetyl-CoA-carboxylase] ligase: TK49_04605.
Biotinyl-5'-AMP <=> Holo-[carboxylase]. Biotinyl-5'-AMP + Apo-[carboxylase] <=> AMP + Holo-[carboxylase] (R05145, EC 6.3.4.15). Catalysed by BirA family transcriptional regulator, biotin operon repressor / biotin---[acetyl-CoA-carboxylase] ligase: TK49_04605.
(S)-Allantoin <=> (R)(-)-Allantoin (R03925, EC 5.1.99.3). Catalysed by allantoin racemase: TK49_04200.
(S)-Ureidoglycine <=> (S)-Ureidoglycolate. (S)-Ureidoglycine + H2O <=> (S)-Ureidoglycolate + Ammonia (R05554, EC 3.5.3.26). Catalysed by (S)-ureidoglycine aminohydrolase: TK49_02855.
(S)-Ureidoglycolate <=> Urea. (S)-Ureidoglycolate <=> Glyoxylate + Urea (R00776, EC 4.3.2.3). Catalysed by ureidoglycolate lyase: TK49_02265.
Urea <=> HCO3-. Urea + 2 H2O <=> HCO3- + 2 Ammonia (R13420, EC 3.5.1.5). Catalysed by urease subunit alpha: ureC (TK49_13685); urease subunit beta: ureB (TK49_13690); urease subunit gamma: ureA (TK49_13700).
HCO3- <=> CO2. HCO3- + H+ <=> CO2 + H2O (R10092, EC 4.2.1.1). Catalysed by carbonic anhydrase: TK49_04405, TK49_19525, TK49_19625.
Starch <=> Dextrin. Starch <=> Dextrin + Maltose (R02112, EC 3.2.1.1). Catalysed by maltose alpha-D-glucosyltransferase / alpha-amylase: TK49_20060.
Maltodextrin <=> Maltose. Maltodextrin + H2O <=> Maltose (R11262, EC 3.2.1.1). Catalysed by maltose alpha-D-glucosyltransferase / alpha-amylase: TK49_20060.
Maltose <=> D-Glucose. Maltose + H2O <=> 2 D-Glucose (R00028, EC 3.2.1.20). Catalysed by alpha-glucosidase: TK49_09650.
Maltose <=> alpha,alpha-Trehalose (R01557, EC 5.4.99.16). Catalysed by maltose alpha-D-glucosyltransferase / alpha-amylase: TK49_20060.
Maltose <=> D-Glucose. Amylose + n D-Glucose <=> n Maltose (R05196, EC 2.4.1.25). Catalysed by 4-alpha-glucanotransferase: TK49_20040.
Tetrahydrobiopterin <=> 4a-Hydroxytetrahydrobiopterin. L-Phenylalanine + Tetrahydrobiopterin + Oxygen <=> L-Tyrosine + 4a-Hydroxytetrahydrobiopterin (R07211, EC 1.14.16.1). Catalysed by phenylalanine-4-hydroxylase: TK49_02585.
4a-Hydroxytetrahydrobiopterin <=> Dihydrobiopterin. 4a-Hydroxytetrahydrobiopterin <=> Dihydrobiopterin + H2O (R04734, EC 4.2.1.96). Catalysed by 4a-hydroxytetrahydrobiopterin dehydratase: TK49_02590.
Tetrahydrobiopterin <=> 7,8-Dihydrobiopterin. Tetrahydrobiopterin + NADP+ <=> 7,8-Dihydrobiopterin + NADPH + H+ (R11765, EC 1.5.1.3). Catalysed by dihydrofolate reductase: TK49_09000.
O-Acetyl-L-serine <=> S-Sulfo-L-cysteine. O-Acetyl-L-serine + Thiosulfate <=> S-Sulfo-L-cysteine + Acetate (R03132, EC 2.5.1.144). Catalysed by S-sulfo-L-cysteine synthase (O-acetyl-L-serine-dependent): TK49_08850.
Galactosylceramide <=> Sulfatide. Sulfatide + H2O <=> Galactosylceramide + Sulfate (R04856, EC 3.1.6.1). Catalysed by arylsulfatase: TK49_20775.
Reduced FMN <=> FMN. Reduced FMN + NADP+ <=> FMN + NADPH + H+ (R05706, EC 1.5.1.38). Catalysed by FMN reductase: TK49_10835, TK49_19815.
Reduced FMN <=> Prenylated FMNH2. Dimethylallyl phosphate + Reduced FMN <=> Prenylated FMNH2 + Orthophosphate (R11225, EC 2.5.1.129). Catalysed by flavin prenyltransferase: TK49_00170, TK49_20255.
S-(Hydroxymethyl)glutathione <=> S-Formylglutathione. S-(Hydroxymethyl)glutathione + NAD+ <=> S-Formylglutathione + NADH + H+ (R06983, EC 1.1.1.284). Catalysed by S-(hydroxymethyl)glutathione dehydrogenase / alcohol dehydrogenase: TK49_07190.
S-Formylglutathione <=> Formate. S-Formylglutathione + H2O <=> Formate + Glutathione (R00527, EC 3.1.2.12). Catalysed by S-formylglutathione hydrolase: TK49_07185.
D-Galactaro-1,5-lactone <=> D-Galactaro-1,4-lactone (R10846, EC 5.4.1.4). Catalysed by D-galactarolactone isomerase: TK49_18935.
Molybdoenzyme molybdenum cofactor <=> Guanylyl molybdenum cofactor. Molybdoenzyme molybdenum cofactor + GTP <=> Guanylyl molybdenum cofactor + Diphosphate (R11581, EC 2.7.7.77). Catalysed by molybdenum cofactor guanylyltransferase: TK49_09420.
Molybdoenzyme molybdenum cofactor <=> Cytidylyl molybdenum cofactor. Molybdoenzyme molybdenum cofactor + CTP <=> Cytidylyl molybdenum cofactor + Diphosphate (R11582, EC 2.7.7.76). Catalysed by molybdenum cofactor cytidylyltransferase: TK49_18225.
5-Oxoproline <=> L-Glutamate. ATP + 5-Oxoproline + 2 H2O <=> ADP + Orthophosphate + L-Glutamate (R00251, EC 3.5.2.9). Catalysed by 5-oxoprolinase (ATP-hydrolysing) subunit A: TK49_14270; 5-oxoprolinase (ATP-hydrolysing) subunit B: TK49_14280; 5-oxoprolinase (ATP-hydrolysing) subunit C: TK49_14275.
Propanoate <=> Propanoyl-CoA. ATP + Propanoate + CoA <=> AMP + Diphosphate + Propanoyl-CoA (R00925, EC 6.2.1.1, 6.2.1.17). Catalysed by acetyl-CoA synthetase: TK49_13410, TK49_20305, TK49_21165; propionyl-CoA synthetase: prpE (TK49_13180).
Propanoate <=> Propanoyl-CoA. Acetyl-CoA + Propanoate <=> Acetate + Propanoyl-CoA (R00928, EC 2.8.3.1). Catalysed by propionate CoA-transferase: TK49_05425.
myo-Inositol 4-phosphate <=> myo-Inositol. myo-Inositol 4-phosphate + H2O <=> myo-Inositol + Orthophosphate (R01186, EC 3.1.3.25). Catalysed by myo-inositol-1(or 4)-monophosphatase: TK49_09890.
4-Aminobutyraldehyde <=> 4-Aminobutanoate. 4-Aminobutyraldehyde + NADP+ + H2O <=> 4-Aminobutanoate + NADPH + H+ (R01986, EC 1.2.1.3). Catalysed by aldehyde dehydrogenase (NAD+): TK49_11795, TK49_12880, TK49_15035.
4-Aminobutyraldehyde <=> 4-Aminobutanoate. 4-Aminobutyraldehyde + NAD+ + H2O <=> 4-Aminobutanoate + NADH + H+ (R02549, EC 1.2.1.3). Catalysed by aldehyde dehydrogenase (NAD+): TK49_11795, TK49_12880, TK49_15035.
Putrescine <=> N-Acetylputrescine. Acetyl-CoA + Putrescine <=> CoA + N-Acetylputrescine (R01154, EC 2.3.1.57). Catalysed by diamine N-acetyltransferase: TK49_21975.
5-Hydroxy-N-formylkynurenine <=> 5-Hydroxykynurenine. 5-Hydroxy-N-formylkynurenine + H2O <=> 5-Hydroxykynurenine + Formate (R04911, EC 3.5.1.9). Catalysed by arylformamidase: TK49_08485.
3,4-Dihydroxymandelaldehyde <=> 3,4-Dihydroxyphenylethyleneglycol. 3,4-Dihydroxyphenylethyleneglycol + NAD+ <=> 3,4-Dihydroxymandelaldehyde + NADH + H+ (R04880, EC 1.1.1.1). Catalysed by S-(hydroxymethyl)glutathione dehydrogenase / alcohol dehydrogenase: TK49_07190; alcohol dehydrogenase, propanol-preferring: TK49_01555.
L-Glutamate 5-semialdehyde <=> L-Glutamate. L-Glutamate 5-semialdehyde + NAD+ + H2O <=> L-Glutamate + NADH + H+ (R00245, EC 1.2.1.88). Catalysed by RHH-type transcriptional regulator, proline utilization regulon repressor / proline dehydrogenase / delta 1-pyrroline-5-carboxylate dehydrogenase: putA.
sn-Glycerol 3-phosphate <=> Glycerone phosphate. sn-Glycerol 3-phosphate + NAD+ <=> Glycerone phosphate + NADH + H+ (R00842, EC 1.1.1.94). Catalysed by glycerol-3-phosphate dehydrogenase (NAD(P)+): TK49_04820.
sn-Glycerol 3-phosphate <=> Glycerone phosphate. sn-Glycerol 3-phosphate + NADP+ <=> Glycerone phosphate + NADPH + H+ (R00844, EC 1.1.1.94). Catalysed by glycerol-3-phosphate dehydrogenase (NAD(P)+): TK49_04820.
sn-Glycerol 3-phosphate <=> Glycerol. ATP + Glycerol <=> ADP + sn-Glycerol 3-phosphate (R00847, EC 2.7.1.30). Catalysed by glycerol kinase: glpK (TK49_00955).
sn-Glycerol 3-phosphate <=> Glycerone phosphate. sn-Glycerol 3-phosphate + FAD <=> Glycerone phosphate + FADH2 (R00848, EC 1.1.5.3). Catalysed by glycerol-3-phosphate dehydrogenase: TK49_00920.
sn-Glycerol 3-phosphate <=> 1-Acyl-sn-glycerol 3-phosphate. Acyl phosphate + sn-Glycerol 3-phosphate <=> 1-Acyl-sn-glycerol 3-phosphate + Orthophosphate (R12241, EC 2.3.1.275). Catalysed by acyl phosphate:glycerol-3-phosphate acyltransferase: TK49_15970.
1,2-Diacyl-sn-glycerol <=> Phosphatidate. ATP + 1,2-Diacyl-sn-glycerol <=> ADP + Phosphatidate (R02240, EC 2.7.1.107). Catalysed by diacylglycerol kinase (ATP): TK49_13945.
1-Aminocyclopropane-1-carboxylate <=> 2-Oxobutanoate. 1-Aminocyclopropane-1-carboxylate + H2O <=> 2-Oxobutanoate + Ammonia (R00997, EC 3.5.99.7). Catalysed by 1-aminocyclopropane-1-carboxylate deaminase: TK49_20965.
CDP-diacylglycerol <=> Phosphatidylglycerophosphate. CDP-diacylglycerol + sn-Glycerol 3-phosphate <=> CMP + Phosphatidylglycerophosphate (R01801, EC 2.7.8.5). Catalysed by CDP-diacylglycerol---glycerol-3-phosphate 3-phosphatidyltransferase: TK49_09590.
Phosphatidylglycerophosphate <=> Phosphatidylglycerol. Phosphatidylglycerophosphate + H2O <=> Phosphatidylglycerol + Orthophosphate (R02029, EC 3.1.3.27). Catalysed by phosphatidylglycerophosphatase A: TK49_06545.
D-Glucose 6-phosphate <=> D-Glucose. ATP + D-Glucose <=> ADP + D-Glucose 6-phosphate (R00299, EC 2.7.1.2). Catalysed by glucokinase: TK49_18590.
D-Glucose 6-phosphate <=> D-Fructose 6-phosphate (R00771, EC 5.3.1.9). Catalysed by glucose-6-phosphate isomerase: TK49_11945.
D-Ornithine <=> 5-Amino-2-oxopentanoic acid. D-Ornithine + 2-Oxo acid <=> 5-Amino-2-oxopentanoic acid + D-Amino acid (R02459, EC 2.6.1.21). Catalysed by D-alanine transaminase: TK49_17180.
Glutathione <=> Cys-Gly. Glutathione + H2O <=> Cys-Gly + L-Glutamate (R00494, EC 3.4.19.13). Catalysed by gamma-glutamyltranspeptidase / glutathione hydrolase: TK49_15705.
Cys-Gly <=> Glycine + L-Cysteine. Cys-Gly + H2O <=> L-Cysteine + Glycine (R00899, EC 3.4.11.1, 3.4.11.2). Catalysed by leucyl aminopeptidase: TK49_15350; aminopeptidase N: pepN (TK49_14075), TK49_17560.
Glutathione <=> (5-L-Glutamyl)-L-amino acid. Glutathione + L-Amino acid <=> Cys-Gly + (5-L-Glutamyl)-L-amino acid (R01262, EC 2.3.2.2). Catalysed by gamma-glutamyltranspeptidase / glutathione hydrolase: TK49_15705.
Glutathione <=> R-S-Glutathione. RX + Glutathione <=> Halide + R-S-Glutathione (R03522, EC 2.5.1.18). Catalysed by glutathione S-transferase: TK49_01270, TK49_02335, TK49_03100, TK49_05960, TK49_07990, TK49_09140, TK49_10340, TK49_18315, TK49_18380, TK49_18780.
R-S-Glutathione <=> R-S-Cysteinylglycine. R-S-Glutathione + H2O <=> R-S-Cysteinylglycine + L-Glutamate (R03916, EC 2.3.2.2). Catalysed by gamma-glutamyltranspeptidase / glutathione hydrolase: TK49_15705.
R-S-Cysteinylglycine <=> S-Substituted L-cysteine. R-S-Cysteinylglycine + H2O <=> S-Substituted L-cysteine + Glycine (R04951, EC 3.4.11.1, 3.4.11.2). Catalysed by leucyl aminopeptidase: TK49_15350; aminopeptidase N: pepN, TK49_17560.
Glutathione disulfide <=> Glutathione. 2 Glutathione + NADP+ <=> Glutathione disulfide + NADPH + H+ (R00115, EC 1.8.1.7). Catalysed by glutathione reductase (NADPH): TK49_03515.
Glutathione <=> 5-Oxoproline + Cys-Gly. Glutathione <=> Cys-Gly + 5-Oxoproline (R11861, EC 4.3.2.7). Catalysed by glutathione-specific gamma-glutamylcyclotransferase: TK49_08575.
Glutathione disulfide <=> Glutathione. Hydrogen peroxide + 2 Glutathione <=> Glutathione disulfide + 2 H2O (R00274, EC 1.11.1.9). Catalysed by glutathione peroxidase: TK49_04580, TK49_16340.

This pathway is Metabolic pathways - Ralstonia mannitolilytica.
KEGG pathway rmn01100
